167 (SBRG/bigg_models): Transport Outer Membrane Porin
Organism: an organism or community that the file does not name
20 reactions and 5 genes.

reaction | equation | compartment | EC | gene rule | PMID
Deoxyribose transport via diffusion extracellular to periplasm | 2-Deoxy-D-ribose [extracellular] <=> 2-Deoxy-D-ribose [periplasm] | several | - | UMNK88_275 or UMNK88_1782 or UMNK88_2764 | -
3 Phospho D glycerate transport via diffusion extracellular to periplasm | 3-Phospho-D-glycerate [extracellular] <=> 3-Phospho-D-glycerate [periplasm] | several | - | UMNK88_275 or UMNK88_1782 or UMNK88_2764 | -
Salmochelin SX via diffusion extracellular to periplasm | Salmochelin-SX [extracellular] <=> Salmochelin-SX [periplasm] | several | - | UMNK88_275 or UMNK88_1782 or UMNK88_2764 | -
Citrate transport via diffusion extracellular to periplasm | Isocitrate [extracellular] <=> Isocitrate [periplasm] | several | - | UMNK88_275 or UMNK88_1782 or UMNK88_2764 | -
L cystine transport via diffusion extracellular to periplasm | L-Cystine [extracellular] <=> L-Cystine [periplasm] | several | - | UMNK88_275 or UMNK88_1782 or UMNK88_2764 | -
Oxaloacetate transport via diffusion extracellular to periplasm | Oxaloacetate [extracellular] <=> Oxaloacetate [periplasm] | several | 5.3.2.2 | UMNK88_1782 or UMNK88_275 or UMNK88_2764 | -
Tetrathionate transport via diffusion extracellular to periplasm | Tetrathionate [extracellular] <=> Tetrathionate [periplasm] | several | - | UMNK88_275 or UMNK88_1782 or UMNK88_2764 | -
D Tagatose transport via diffusion extracellular to periplasm | D-Tagatose [extracellular] <=> D-Tagatose [periplasm] | several | - | UMNK88_275 or UMNK88_1782 or UMNK88_2764 | -
Cisaconitat transport via diffusion extracellular to periplasm | cis-Aconitate [extracellular] <=> cis-Aconitate [periplasm] | several | - | UMNK88_275 or UMNK88_1782 or UMNK88_2764 | -
Aminoimidazole riboside transport via diffusion extracellular to periplasm | Aminoimidazole-riboside [extracellular] <=> Aminoimidazole-riboside [periplasm] | several | - | UMNK88_275 or UMNK88_1782 or UMNK88_2764 | -
AEP transport via diffusion extracellular to periplasm | 2-Aminoethylphosphonate [extracellular] <=> 2-Aminoethylphosphonate [periplasm] | several | - | UMNK88_275 or UMNK88_1782 or UMNK88_2764 | -
D Glycerate 2 phosphate transport via diffusion extracellular to periplasm | D-Glycerate-2-phosphate [extracellular] <=> D-Glycerate-2-phosphate [periplasm] | several | - | UMNK88_275 or UMNK88_1782 or UMNK88_2764 | -
Formamide transport via diffusion extracellular to periplasm | Formamide [extracellular] <=> Formamide [periplasm] | several | - | UMNK88_275 or UMNK88_1782 or UMNK88_2764 | -
Cellobiose transport transport via diffusion extracellular to periplasm | cellobiose [extracellular] <=> Cellobiose [periplasm] | several | - | UMNK88_275 or UMNK88_1082 or UMNK88_1782 or UMNK88_2764 | -
Cellobiose transport via permease | Cellobiose [periplasm] => Cellobiose [cytosol] | several | - | UMNK88_1955 | -
Raffinose transport transport via diffusion extracellular to periplasm | Raffinose [extracellular] <=> Raffinose [periplasm] | several | - | UMNK88_275 or UMNK88_1082 or UMNK88_1782 or UMNK88_2764 | -
3 hydroxyphenylacetic acid transport via diffusion extracellular to periplasm | 3 Hydroxyphenylacetic acid [extracellular] <=> 3 Hydroxyphenylacetic acid [periplasm] | several | - | UMNK88_275 or UMNK88_1082 or UMNK88_1782 or UMNK88_2764 | -
D Galactosamine transport transport via diffusion extracellular to periplasm | D Galactosamine [extracellular] <=> D Galactosamine [periplasm] | several | - | UMNK88_275 or UMNK88_1082 or UMNK88_1782 or UMNK88_2764 | -
Salicin transport transport via diffusion extracellular to periplasm | Salicin [extracellular] <=> Salicin [periplasm] | several | - | UMNK88_275 or UMNK88_1082 or UMNK88_1782 or UMNK88_2764 | -
Salicin transport via permease | Salicin [periplasm] => Salicin [cytosol] | several | - | UMNK88_1955 | -

Genes: UMNK88_275, UMNK88_1782, UMNK88_2764, UMNK88_1082, UMNK88_1955